Lipopolysaccharide biosynthesis - Enterobacter sp. N18-03635
KEGG pathway enb00540
Organism: Enterobacter sp. N18-03635 (Prokaryotes > Bacteria > Enterobacteria > Enterobacter)
The steps and any description are KEGG's general ones. This genome's genes are matched to them by orthology.
Class: Metabolism > Glycan biosynthesis and metabolism

Lipopolysaccharide (LPS) is the major component of the outer membrane of Gram-negative bacteria consisting of three domains: a hydrophobic anchor called lipid A, a non-repeating core oligosaccharide (OS) and a repetitive glycan polymer called O-antigen or O-polysaccharide (O-PS). The enzymes for the biosynthesis of lipid A are well conserved among Gram-negative bacterial species. The core OS connecting lipid A with O-antigen is divided into inner and outer parts. Five core types, K-12 and R1-R4, are identified in Escherichia coli, with the common inner part composed of Kdo (ketodeoxyoctulosonic acid) and Hep (heptose) residues and the outer part made of various sugar residues. O-antigen is the most variable part used for serotyping of pathogenic Escherichia coli, where about 170 types are known. All three domains are involved in toxicity, pathogenicity, antimicrobial resistance and other activities.

[KDO2-lipid A biosynthesis, Raetz pathway, LpxL-LpxM type (module M00060, complete in this genome)]
1) UDP-N-acetyl-alpha-D-glucosamine => UDP-3-O-(3-hydroxytetradecanoyl)-N-acetylglucosamine. (3R)-3-Hydroxytetradecanoyl-[acyl-carrier protein] + UDP-N-acetyl-alpha-D-glucosamine <=> Acyl-carrier protein + UDP-3-O-(3-hydroxytetradecanoyl)-N-acetylglucosamine (R04567, EC 2.3.1.129). Catalysed by UDP-N-acetylglucosamine acyltransferase: ELK40_04720.
2) UDP-3-O-(3-hydroxytetradecanoyl)-N-acetylglucosamine => UDP-3-O-(3-hydroxytetradecanoyl)-D-glucosamine. UDP-3-O-(3-hydroxytetradecanoyl)-N-acetylglucosamine + H2O <=> UDP-3-O-(3-hydroxytetradecanoyl)-D-glucosamine + Acetate (R04587, EC 3.5.1.108). Catalysed by UDP-3-O-[3-hydroxymyristoyl] N-acetylglucosamine deacetylase: ELK40_04335.
3) UDP-3-O-(3-hydroxytetradecanoyl)-D-glucosamine => UDP-2,3-bis(3-hydroxytetradecanoyl)glucosamine. UDP-3-O-(3-hydroxytetradecanoyl)-D-glucosamine + (3R)-3-Hydroxytetradecanoyl-[acyl-carrier protein] <=> UDP-2,3-bis(3-hydroxytetradecanoyl)glucosamine + Acyl-carrier protein (R04550, EC 2.3.1.191). Catalysed by UDP-3-O-[3-hydroxymyristoyl] glucosamine N-acyltransferase: lpxD (ELK40_04710).
4) UDP-2,3-bis(3-hydroxytetradecanoyl)glucosamine => Lipid X. UDP-2,3-bis(3-hydroxytetradecanoyl)glucosamine + H2O <=> UMP + Lipid X (R04549, EC 3.6.1.54). Catalysed by UDP-2,3-diacylglucosamine hydrolase: lpxH (ELK40_05945).
5) UDP-2,3-bis(3-hydroxytetradecanoyl)glucosamine + Lipid X => Lipid A disaccharide. UDP-2,3-bis(3-hydroxytetradecanoyl)glucosamine + Lipid X <=> UDP + Lipid A disaccharide (R04606, EC 2.4.1.182). Catalysed by lipid-A-disaccharide synthase: ELK40_04725.
6) Lipid A disaccharide => 2,3,2'3'-Tetrakis(3-hydroxytetradecanoyl)-D-glucosaminyl-1,6-beta-D-glucosamine 1,4'-bisphosphate. ATP + Lipid A disaccharide <=> ADP + 2,3,2'3'-Tetrakis(3-hydroxytetradecanoyl)-D-glucosaminyl-1,6-beta-D-glucosamine 1,4'-bisphosphate (R04657, EC 2.7.1.130). Catalysed by tetraacyldisaccharide 4'-kinase: ELK40_08025.
7) 2,3,2'3'-Tetrakis(3-hydroxytetradecanoyl)-D-glucosaminyl-1,6-beta-D-glucosamine 1,4'-bisphosphate => 3-Deoxy-D-manno-octulosonyl-lipid IV(A). 2,3,2'3'-Tetrakis(3-hydroxytetradecanoyl)-D-glucosaminyl-1,6-beta-D-glucosamine 1,4'-bisphosphate + CMP-3-deoxy-D-manno-octulosonate <=> 3-Deoxy-D-manno-octulosonyl-lipid IV(A) + CMP (R04658, EC 2.4.99.12). Catalysed by 3-deoxy-D-manno-octulosonic-acid transferase: ELK40_01305.
8) 3-Deoxy-D-manno-octulosonyl-lipid IV(A) => KDO2-lipid IVA. 3-Deoxy-D-manno-octulosonyl-lipid IV(A) + CMP-3-deoxy-D-manno-octulosonate <=> KDO2-lipid IVA + CMP (R05074, EC 2.4.99.13). Catalysed by 3-deoxy-D-manno-octulosonic-acid transferase: ELK40_01305.
9) KDO2-lipid IVA => Lauroyl-KDO2-lipid IV(A). Dodecanoyl-[acyl-carrier protein] + KDO2-lipid IVA <=> Lauroyl-KDO2-lipid IV(A) + Acyl-carrier protein (R05146, EC 2.3.1.241). Catalysed by Kdo2-lipid IVA lauroyltransferase/acyltransferase: lpxL (ELK40_08740), lpxL (ELK40_12010).
10) Lauroyl-KDO2-lipid IV(A) => KDO2-lipid A. Tetradecanoyl-[acp] + Lauroyl-KDO2-lipid IV(A) <=> KDO2-lipid A + Acyl-carrier protein (R05075, EC 2.3.1.243). Catalysed by lauroyl-Kdo2-lipid IVA myristoyltransferase: msbB (ELK40_13965).

[Further reactions]
1-Dephospho-KDO2-lipid A => 1-PEtN-KDO2-lipid A. Phosphatidylethanolamine + 1-Dephospho-KDO2-lipid A <=> Diacylglycerol + 1-PEtN-KDO2-lipid A (R12202, EC 2.7.8.43). Catalysed by lipid A ethanolaminephosphotransferase: eptA (ELK40_09895).
Undecaprenyl phosphate alpha-L-Ara4N + 2,3,2'3'-Tetrakis(3-hydroxytetradecanoyl)-D-glucosaminyl-1,6-beta-D-glucosamine 1,4'-bisphosphate => Lipid IIA. Undecaprenyl phosphate alpha-L-Ara4N + 2,3,2'3'-Tetrakis(3-hydroxytetradecanoyl)-D-glucosaminyl-1,6-beta-D-glucosamine 1,4'-bisphosphate <=> Lipid IIA + di-trans,poly-cis-Undecaprenyl phosphate (R09773, EC 2.4.2.43). Catalysed by 4-amino-4-deoxy-L-arabinose transferase: ELK40_21270.
Lipid IIA => Lipid IIB. Palmitoylphosphatidylcholine + Lipid IIA <=> 2-Acyl-sn-glycero-3-phosphocholine + Lipid IIB (R12206, EC 2.3.1.251). Catalysed by lipid IVA palmitoyltransferase: ELK40_14695, ELK40_06565.
2,3,2'3'-Tetrakis(3-hydroxytetradecanoyl)-D-glucosaminyl-1,6-beta-D-glucosamine 1,4'-bisphosphate => Lipid IVB. Palmitoylphosphatidylcholine + 2,3,2'3'-Tetrakis(3-hydroxytetradecanoyl)-D-glucosaminyl-1,6-beta-D-glucosamine 1,4'-bisphosphate <=> 2-Acyl-sn-glycero-3-phosphocholine + Lipid IVB (R12187, EC 2.3.1.251). Catalysed by lipid IVA palmitoyltransferase: ELK40_14695, ELK40_06565.
Undecaprenyl phosphate alpha-L-Ara4N + Lipid IVB => Lipid IIB. Undecaprenyl phosphate alpha-L-Ara4N + Lipid IVB <=> Lipid IIB + di-trans,poly-cis-Undecaprenyl phosphate (R12207, EC 2.4.2.43). Catalysed by 4-amino-4-deoxy-L-arabinose transferase: ELK40_21270.
Deacyl-lipid IVA => Deacyl-lipid IVB. Palmitoylphosphatidylcholine + Deacyl-lipid IVA <=> 2-Acyl-sn-glycero-3-phosphocholine + Deacyl-lipid IVB (R12200, EC 2.3.1.251). Catalysed by lipid IVA palmitoyltransferase: ELK40_14695, ELK40_06565.
KDO2-lipid IVA => (9Z)-Hexadec-9-enoyl-KDO2-lipid IV(A). Hexadecenoyl-[acyl-carrier protein] + KDO2-lipid IVA <=> (9Z)-Hexadec-9-enoyl-KDO2-lipid IV(A) + Acyl-carrier protein (R10906, EC 2.3.1.242). Catalysed by KDO2-lipid IV(A) palmitoleoyltransferase: ELK40_16305.
(9Z)-Hexadec-9-enoyl-KDO2-lipid IV(A) => Palmitoleoyl-myristoyl-KDO2-lipid A. Tetradecanoyl-[acp] + (9Z)-Hexadec-9-enoyl-KDO2-lipid IV(A) <=> Palmitoleoyl-myristoyl-KDO2-lipid A + Acyl-carrier protein (R12197, EC 2.3.1.243). Catalysed by lauroyl-Kdo2-lipid IVA myristoyltransferase: msbB.
Undecaprenyl phosphate alpha-L-Ara4N + KDO2-lipid A => alpha-Kdo-(2->4)-alpha-Kdo-(2->6)-[4-P-L-Ara4N]-lipid A. KDO2-lipid A + Undecaprenyl phosphate alpha-L-Ara4N <=> alpha-Kdo-(2->4)-alpha-Kdo-(2->6)-[4-P-L-Ara4N]-lipid A + di-trans,poly-cis-Undecaprenyl phosphate (R09781, EC 2.4.2.43). Catalysed by 4-amino-4-deoxy-L-arabinose transferase: ELK40_21270.
KDO2-lipid A => KDO2-lipid A 1-diphosphate. di-trans,poly-cis-Undecaprenyl diphosphate + KDO2-lipid A <=> di-trans,poly-cis-Undecaprenyl phosphate + KDO2-lipid A 1-diphosphate (R11186, EC 2.7.4.29). Catalysed by Kdo2-lipid A phosphotransferase: ELK40_15545.
KDO2-lipid A => PEtN-KDO2-lipid A. Phosphatidylethanolamine + KDO2-lipid A <=> 1,2-Diacyl-sn-glycerol + PEtN-KDO2-lipid A (R11204, EC 2.7.8.42). Catalysed by KDO II ethanolaminephosphotransferase: ELK40_01700.
KDO2-lipid A => KDO2-lipid A 1-(2-aminoethyl diphosphate). Phosphatidylethanolamine + KDO2-lipid A <=> Diacylglycerol + KDO2-lipid A 1-(2-aminoethyl diphosphate) (R11555, EC 2.7.8.43). Catalysed by lipid A ethanolaminephosphotransferase: eptA.
KDO2-lipid A 1-(2-aminoethyl diphosphate) => KDO2-lipid A 1,4'-bis(2-aminoethyl diphosphate). Phosphatidylethanolamine + KDO2-lipid A 1-(2-aminoethyl diphosphate) <=> Diacylglycerol + KDO2-lipid A 1,4'-bis(2-aminoethyl diphosphate) (R11557, EC 2.7.8.43). Catalysed by lipid A ethanolaminephosphotransferase: eptA.
KDO2-lipid A => (S)-2-Hydroxymyristate-modified lipid A. KDO2-lipid A + 2-Oxoglutarate + Oxygen <=> (S)-2-Hydroxymyristate-modified lipid A + Succinate + CO2 (R12210, EC 1.14.11.-). Catalysed by beta-hydroxylase: lpxO (ELK40_02425).
KDO2-lipid A => C16-KDO2-lipid A. Palmitoylphosphatidylcholine + KDO2-lipid A <=> 2-Acyl-sn-glycero-3-phosphocholine + C16-KDO2-lipid A (R12211, EC 2.3.1.251). Catalysed by lipid IVA palmitoyltransferase: ELK40_14695, ELK40_06565.
D-Arabinose 5-phosphate => 3-Deoxy-D-manno-octulosonate 8-phosphate. 3-Deoxy-D-manno-octulosonate 8-phosphate + Orthophosphate <=> Phosphoenolpyruvate + D-Arabinose 5-phosphate + H2O (R03254, EC 2.5.1.55). Catalysed by 2-dehydro-3-deoxyphosphooctonate aldolase (KDO 8-P synthase): kdsA (ELK40_13315).
3-Deoxy-D-manno-octulosonate 8-phosphate => 3-Deoxy-D-manno-octulosonate. 3-Deoxy-D-manno-octulosonate 8-phosphate + H2O <=> 3-Deoxy-D-manno-octulosonate + Orthophosphate (R03350, EC 3.1.3.45). Catalysed by 3-deoxy-D-manno-octulosonate 8-phosphate phosphatase (KDO 8-P phosphatase): kdsC (ELK40_20125).
3-Deoxy-D-manno-octulosonate => CMP-3-deoxy-D-manno-octulosonate. CTP + 3-Deoxy-D-manno-octulosonate <=> Diphosphate + CMP-3-deoxy-D-manno-octulosonate (R03351, EC 2.7.7.38). Catalysed by 3-deoxy-manno-octulosonate cytidylyltransferase (CMP-KDO synthetase): ELK40_08040.
Sedoheptulose 7-phosphate <=> D-glycero-beta-D-manno-Heptose 7-phosphate (R05645, EC 5.3.1.28). Catalysed by D-sedoheptulose 7-phosphate isomerase: ELK40_04950.
D-glycero-beta-D-manno-Heptose 7-phosphate => D-glycero-beta-D-manno-Heptose 1,7-bisphosphate. ATP + D-glycero-beta-D-manno-Heptose 7-phosphate <=> ADP + D-glycero-beta-D-manno-Heptose 1,7-bisphosphate (R05646, EC 2.7.1.167). Catalysed by D-beta-D-heptose 7-phosphate kinase / D-beta-D-heptose 1-phosphate adenosyltransferase: hldE (ELK40_19445).
D-glycero-beta-D-manno-Heptose 1,7-bisphosphate => D-glycero-beta-D-manno-Heptose 1-phosphate. D-glycero-beta-D-manno-Heptose 1,7-bisphosphate + H2O <=> D-glycero-beta-D-manno-Heptose 1-phosphate + Orthophosphate (R05647, EC 3.1.3.82). Catalysed by D-glycero-D-manno-heptose 1,7-bisphosphate phosphatase: ELK40_04815.
D-glycero-beta-D-manno-Heptose 1-phosphate => ADP-D-glycero-beta-D-manno-heptose. ATP + D-glycero-beta-D-manno-Heptose 1-phosphate <=> Diphosphate + ADP-D-glycero-beta-D-manno-heptose (R05644, EC 2.7.7.70). Catalysed by D-beta-D-heptose 7-phosphate kinase / D-beta-D-heptose 1-phosphate adenosyltransferase: hldE.
ADP-D-glycero-beta-D-manno-heptose <=> ADP-L-glycero-beta-D-manno-heptose (R05176, EC 5.1.3.20). Catalysed by ADP-L-glycero-D-manno-heptose 6-epimerase: ELK40_01360.
Sedoheptulose 7-phosphate <=> D-glycero-alpha-D-manno-Heptose 7-phosphate (R09769, EC 5.3.1.28). Catalysed by D-sedoheptulose 7-phosphate isomerase: ELK40_04950.
D-glycero-alpha-D-manno-Heptose 1,7-bisphosphate => D-glycero-alpha-D-manno-Heptose 1-phosphate. D-glycero-alpha-D-manno-Heptose 1,7-bisphosphate + H2O <=> D-glycero-alpha-D-manno-Heptose 1-phosphate + Orthophosphate (R09771, EC 3.1.3.83). Catalysed by D-glycero-D-manno-heptose 1,7-bisphosphate phosphatase: ELK40_04815.
Octadecanoyl-[acyl-carrier protein] + H. pylori KDO2-lipid IVA <=> Stearoyl-KDO2-lipid IVA + Acyl-carrier protein (R12193, EC 2.3.1.-). Catalysed by Kdo2-lipid IVA lauroyltransferase/acyltransferase: lpxL.
D-Arabinose 5-phosphate <=> D-Ribulose 5-phosphate (R01530, EC 5.3.1.13). Catalysed by arabinose-5-phosphate isomerase: kdsD (ELK40_20120).
3-Deoxy-D-manno-octulosonyl-lipid IV(A) + CMP-3-deoxy-D-manno-octulosonate <=> Di[3-deoxy-D-manno-octulosonyl]-lipid IV(A) + CMP (R06285, EC 2.4.99.13). Catalysed by 3-deoxy-D-manno-octulosonic-acid transferase: ELK40_01305.

[Other genes on the map]
rfaC (ELK40_01350): lipopolysaccharide heptosyltransferase RfaC [K02841; EC 2.4.99.23]
rfaF (ELK40_01355): ADP-heptose--LPS heptosyltransferase RfaF [K02843; EC 2.4.99.24]
rfaQ (ELK40_01325): putative lipopolysaccharide heptosyltransferase III [K02849; EC 2.4.99.25]
ELK40_01310: glycosyltransferase [K19354; EC 2.4.1.-]
ELK40_01320: glycosyltransferase family 1 protein [K02844; EC 2.4.1.-]
ELK40_01335: O-antigen ligase family protein [K02847; EC 2.4.99.26]

[Compounds on the reference map, across all species]
UDP-N-acetyl-alpha-D-glucosamine; D-Ribulose 5-phosphate; Acyl-carrier protein; D-Arabinose 5-phosphate; 3-Deoxy-D-manno-octulosonate; Octadecanoyl-[acyl-carrier protein]; CMP-3-deoxy-D-manno-octulosonate; 3-Deoxy-D-manno-octulosonate 8-phosphate; UDP-2,3-bis(3-hydroxytetradecanoyl)glucosamine; UDP-3-O-(3-hydroxytetradecanoyl)-N-acetylglucosamine; Lipid X; 2,3,2'3'-Tetrakis(3-hydroxytetradecanoyl)-D-glucosaminyl-1,6-beta-D-glucosamine 1,4'-bisphosphate; Lipid A disaccharide; Dodecanoyl-[acyl-carrier protein]; Sedoheptulose 7-phosphate; Tetradecanoyl-[acp]; UDP-3-O-(3-hydroxytetradecanoyl)-D-glucosamine; 3-Deoxy-D-manno-octulosonyl-lipid IV(A); KDO2-lipid IVA; KDO2-lipid A; Lauroyl-KDO2-lipid IV(A); ADP-D-glycero-beta-D-manno-heptose; ADP-L-glycero-beta-D-manno-heptose; D-glycero-beta-D-manno-Heptose 7-phosphate; D-glycero-beta-D-manno-Heptose 1-phosphate; D-glycero-beta-D-manno-Heptose 1,7-bisphosphate; 4-O-Phospho-alpha-Kdo-(2->6)-lipid IVA; D-glycero-alpha-D-manno-Heptose 7-phosphate; D-glycero-alpha-D-manno-Heptose 1,7-bisphosphate; D-glycero-alpha-D-manno-Heptose 1-phosphate; GDP-D-glycero-alpha-D-manno-heptose; Lipid IIA; alpha-Kdo-(2->4)-alpha-Kdo-(2->6)-[4-P-L-Ara4N]-lipid A; (9Z)-Hexadec-9-enoyl-KDO2-lipid IV(A); KDO2-lipid A 1-diphosphate; PEtN-KDO2-lipid A; KDO2-lipid A 1-(2-aminoethyl diphosphate); KDO2-lipid A 1,4'-bis(2-aminoethyl diphosphate); Lipid IVB; Deacyl-lipid IVB; Deacyl-lipid IVA; H. pylori KDO2-lipid A; Palmitoleoyl-myristoyl-KDO2-lipid A; 3'-O-Deacylated KDO2-lipid A; C16-KDO2-lipid A; 1-Dephospho-KDO2-lipid A; 1-PEtN-KDO2-lipid A; 1-PEtN-KDO-lipid A; 4'-Dephosphorylated 1-PEtN-KDO-lipid A; H. pylori KDO-lipid A; Stearoyl-KDO2-lipid IVA; Lipid IIB; (S)-2-Hydroxymyristate-modified lipid A; H. pylori KDO2-lipid IVA

[Modules complete in this genome]
KDO2-lipid A biosynthesis, Raetz pathway, LpxL-LpxM type (M00060)

[Related pathways]
Pentose phosphate pathway; Amino sugar and nucleotide sugar metabolism
